Primary bile acid biosynthesis in Ligilactobacillus salivarius
Subsystem of Lactobacillus salivarius strain KLA004 (Tjmoutinho/Lactobacillus), a genome-scale metabolic model of Ligilactobacillus salivarius. It holds 8 reactions and 4 genes.
The model file names no subsystems; reactions are grouped by the subsystem or pathway that their identifiers have in BiGG, VMH, KEGG or MetaCyc, so a group may be only a fragment of its pathway.

1. chenodeoxycholoyltaurine amidohydrolase (rxn02796_c), EC 3.5.1.24, 3.5.1.74
   H2O + Taurochenodeoxycholate ⇌ Taurine + Chenodiol  (cytosol)
   Genes: 1624__SBML_DOTUSBML_DOT__peg_._1498 or 1624__SBML_DOTUSBML_DOT__peg_._1613

2. Taurocholate amidohydrolase (rxn02015_c), EC 3.5.1.24
   H2O + Taurocholate ⇌ Taurine + Cholate  (cytosol)
   Genes: 1624__SBML_DOTUSBML_DOT__peg_._1498 or 1624__SBML_DOTUSBML_DOT__peg_._1613

3. Glycocholate amidohydrolase (rxn04068_c), EC 3.5.1.24
   H2O + Glycocholate ⇌ Glycine + Cholate  (cytosol)
   Genes: 1624__SBML_DOTUSBML_DOT__peg_._1498 or 1624__SBML_DOTUSBML_DOT__peg_._1613

4. Glycochenodeoxycholate amidohydrolase (rxn02795_c), EC 3.5.1.24
   H2O + Glycochenodeoxycholate ⇌ Glycine + Chenodiol  (cytosol)
   Genes: 1624__SBML_DOTUSBML_DOT__peg_._1498 or 1624__SBML_DOTUSBML_DOT__peg_._1613

5. 3alpha,7alpha,12alpha-trihydroxy-5beta-cholanoyl-CoA:propanoyl-CoA C-acyltransferase (rxn02639_c), EC 2.3.1.176
   Propionyl-CoA + Choloyl-CoA ⇌ CoA + 3alpha,7alpha,12alpha-Trihydroxy-5beta-24-oxocholestanoyl-CoA  (cytosol)
   Genes: 1624__SBML_DOTUSBML_DOT__peg_._1495

6. 3alpha,7alpha,12alpha,24-tetrahydroxy-5beta-cholestanoyl-CoA:NAD+ oxidoreductase (rxn03289_c), EC 1.1.1.35
   NAD + 3alpha,7alpha,12alpha,24-Tetrahydroxy-5beta-cholestanoyl-CoA ⇌ NADH + H+ + 3alpha,7alpha,12alpha-Trihydroxy-5beta-24-oxocholestanoyl-CoA  (cytosol)
   Genes: 1624__SBML_DOTUSBML_DOT__peg_._526

7. 3alpha,7alpha,24-trihydroxy-5beta-cholestanoyl-CoA:NAD+ oxidoreductase (rxn03287_c), EC 1.1.1.35
   NAD + 3alpha,7alpha,24-Trihydroxy-5beta-cholestanoyl-CoA ⇌ NADH + H+ + 3alpha,7alpha-Dihydroxy-5beta-24-oxocholestanoyl-CoA  (cytosol)
   Genes: 1624__SBML_DOTUSBML_DOT__peg_._526

8. Propanoyl-CoA:acetyl-CoA C-acyltransferase (rxn14138_c), EC 2.3.1.176
   Propionyl-CoA + Chenodeoxycholoyl-CoA ⇌ CoA + 3alpha,7alpha-Dihydroxy-5beta-24-oxocholestanoyl-CoA  (cytosol)
   Genes: 1624__SBML_DOTUSBML_DOT__peg_._1495